# Glycolysis / Gluconeogenesis - Methanosarcina thermophila CHTI-55
KEGG pathway mthe00010
Organism: Methanosarcina thermophila CHTI-55 (Prokaryotes > Archaea > Methanobacteriota > Methanosarcina)
Genes are placed on KEGG's reference pathway by orthology. The organism may not use every step.
Class: Metabolism > Carbohydrate metabolism

Glycolysis is the process of converting glucose into pyruvate and generating small amounts of ATP (energy) and NADH (reducing power). It is a central pathway that produces important precursor metabolites: six-carbon compounds of glucose-6P and fructose-6P and three-carbon compounds of glycerone-P, glyceraldehyde-3P, glycerate-3P, phosphoenolpyruvate, and pyruvate. Acetyl-CoA, another important precursor metabolite, is produced by oxidative decarboxylation of pyruvate. When the enzyme genes of this pathway are examined in completely sequenced genomes, the reaction steps of three-carbon compounds from glycerone-P to pyruvate form a conserved core module, which is found in almost all organisms and which sometimes contains operon structures in bacterial genomes. Gluconeogenesis is a synthesis pathway of glucose from noncarbohydrate precursors. It is essentially a reversal of glycolysis with minor variations of alternative paths.

## Glycolysis (Embden-Meyerhof pathway), glucose => pyruvate (module M00001, complete in this genome)
1. alpha-D-Glucose => alpha-D-Glucose 6-phosphate. alpha-D-Glucose + ADP <=> alpha-D-Glucose 6-phosphate + AMP (R09085, EC 2.7.1.147). Catalysed by ADP-dependent phosphofructokinase/glucokinase: MSTHC_2246, MSTHC_2247.
2. alpha-D-Glucose 6-phosphate <=> D-Fructose 6-phosphate (R13199, EC 5.3.1.9). Catalysed by glucose-6-phosphate isomerase, archaeal: MSTHC_2134, MSTHC_2005.
3. D-Fructose 6-phosphate => D-Fructose 1,6-bisphosphate. ADP + D-Fructose 6-phosphate <=> AMP + D-Fructose 1,6-bisphosphate (R05805, EC 2.7.1.146). Catalysed by ADP-dependent phosphofructokinase/glucokinase: MSTHC_2246, MSTHC_2247.
4. D-Fructose 1,6-bisphosphate <=> Glycerone phosphate + D-Glyceraldehyde 3-phosphate (R01068, EC 4.1.2.13). Catalysed by fructose-bisphosphate aldolase / 6-deoxy-5-ketofructose 1-phosphate synthase: MSTHC_0965; fructose-bisphosphate aldolase / 2-amino-3,7-dideoxy-D-threo-hept-6-ulosonate synthase: MSTHC_1138, MSTHC_1506.
5. Glycerone phosphate <=> D-Glyceraldehyde 3-phosphate. D-Glyceraldehyde 3-phosphate <=> Glycerone phosphate (R01015, EC 5.3.1.1). Catalysed by triosephosphate isomerase (TIM): MSTHC_1500.
6. D-Glyceraldehyde 3-phosphate <=> 3-Phospho-D-glyceroyl phosphate. D-Glyceraldehyde 3-phosphate + Orthophosphate + NAD+ <=> 3-Phospho-D-glyceroyl phosphate + NADH + H+ (R01061, EC 1.2.1.59). Catalysed by glyceraldehyde-3-phosphate dehydrogenase (NAD(P)+) (phosphorylating): MSTHC_0292. Alternatively: D-Glyceraldehyde 3-phosphate + Orthophosphate + NADP+ <=> 3-Phospho-D-glyceroyl phosphate + NADPH + H+ (R01063, EC 1.2.1.59). Catalysed by glyceraldehyde-3-phosphate dehydrogenase (NAD(P)+) (phosphorylating): MSTHC_0292.
7. 3-Phospho-D-glyceroyl phosphate <=> 3-Phospho-D-glycerate. ATP + 3-Phospho-D-glycerate <=> ADP + 3-Phospho-D-glyceroyl phosphate (R01512, EC 2.7.2.3). Catalysed by phosphoglycerate kinase: MSTHC_2261.
8. 3-Phospho-D-glycerate <=> 2-Phospho-D-glycerate. 2-Phospho-D-glycerate <=> 3-Phospho-D-glycerate (R01518, EC 5.4.2.11, 5.4.2.12). Catalysed by 2,3-bisphosphoglycerate-dependent phosphoglycerate mutase: MSTHC_0054; 2,3-bisphosphoglycerate-independent phosphoglycerate mutase: MSTHC_1775; 2,3-bisphosphoglycerate-independent phosphoglycerate mutase: MSTHC_1370.
9. 2-Phospho-D-glycerate <=> Phosphoenolpyruvate. 2-Phospho-D-glycerate <=> Phosphoenolpyruvate + H2O (R00658, EC 4.2.1.11). Catalysed by enolase 1/2/3: MSTHC_0198.
10. Phosphoenolpyruvate => Pyruvate. ATP + Pyruvate <=> ADP + Phosphoenolpyruvate (R00200, EC 2.7.1.40). Catalysed by pyruvate kinase: MSTHC_0966.

## Further reactions
  D-Fructose 1,6-bisphosphate => D-Fructose 6-phosphate. D-Fructose 1,6-bisphosphate + H2O <=> D-Fructose 6-phosphate + Orthophosphate (R00762, EC 3.1.3.11). Catalysed by fructose-1,6-bisphosphatase II: MSTHC_2194.
  Pyruvate <=> Acetyl-CoA. 2 Reduced ferredoxin + Acetyl-CoA + CO2 + 2 H+ <=> 2 Oxidized ferredoxin + Pyruvate + CoA (R01196, EC 1.2.7.1, 1.2.7.11). Catalysed by pyruvate ferredoxin oxidoreductase alpha subunit: MSTHC_1443; pyruvate ferredoxin oxidoreductase beta subunit: MSTHC_2509, MSTHC_1444; pyruvate ferredoxin oxidoreductase delta subunit: MSTHC_1442; pyruvate ferredoxin oxidoreductase gamma subunit: MSTHC_1441; 2-oxoglutarate/2-oxoacid ferredoxin oxidoreductase subunit alpha: MSTHC_0759; 2-oxoglutarate/2-oxoacid ferredoxin oxidoreductase subunit beta: MSTHC_0760.
  beta-D-Glucose <=> beta-D-Glucose 6-phosphate. beta-D-Glucose + ADP <=> beta-D-Glucose 6-phosphate + AMP (R09086, EC 2.7.1.147). Catalysed by ADP-dependent phosphofructokinase/glucokinase: MSTHC_2246, MSTHC_2247.
  alpha-D-Glucose 6-phosphate <=> beta-D-Glucose 6-phosphate (R02739, EC 5.3.1.9). Catalysed by glucose-6-phosphate isomerase, archaeal: MSTHC_2134, MSTHC_2005.
  alpha-D-Glucose 6-phosphate <=> beta-D-Fructose 6-phosphate (R02740, EC 5.3.1.9). Catalysed by glucose-6-phosphate isomerase, archaeal: MSTHC_2134, MSTHC_2005.
  Pyruvate <=> Phosphoenolpyruvate. ATP + Pyruvate + H2O <=> AMP + Phosphoenolpyruvate + Orthophosphate (R00199, EC 2.7.9.2). Catalysed by pyruvate, water dikinase: MSTHC_0543.
  Pyruvate <=> Phosphoenolpyruvate. ATP + Pyruvate + Orthophosphate <=> AMP + Phosphoenolpyruvate + Diphosphate (R00206, EC 2.7.9.1). Catalysed by pyruvate, orthophosphate dikinase: MSTHC_1162.
  Acetyl-CoA => Acetate. ATP + Acetate + CoA <=> ADP + Acetyl-CoA + Orthophosphate (R00229, EC 6.2.1.13). Catalysed by acetate---CoA ligase (ADP-forming) subunit alpha: MSTHC_2284; acetate---CoA ligase (ADP-forming) subunit beta: MSTHC_2266.
  Acetate => Acetyl-CoA. ATP + Acetate + CoA <=> AMP + Diphosphate + Acetyl-CoA (R00235, EC 6.2.1.1). Catalysed by acetyl-CoA synthetase: MSTHC_2444.
  D-Glucose 1-phosphate <=> alpha-D-Glucose 6-phosphate (R00959, EC 5.4.2.2). Catalysed by phosphomannomutase / phosphoglucomutase: MSTHC_1242.

## Modules complete in this genome
  Glycolysis, core module involving three-carbon compounds (M00002)
  Glycolysis (Embden-Meyerhof pathway), glucose => pyruvate (M00001)
  Pyruvate oxidation, pyruvate => acetyl-CoA (M00307)
